Pathway: Biosynthesis of amino acids - Kitasatospora hibisci
KEGG pathway knb01230
Organism: Kitasatospora hibisci (Prokaryotes > Bacteria > Actinomycetota > Kitasatospora)
Derived from the reference map by orthology, which does not show that the pathway is active here.
Only part of this genome's gene assignments is listed here.
Class: Pathway map

Valine/isoleucine biosynthesis, pyruvate => valine / 2-oxobutanoate => isoleucine (module M00019, complete in this genome)
Step 1: Pyruvate => (S)-2-Acetolactate. (S)-2-Acetolactate + CO2 <=> 2 Pyruvate (R00226, EC 2.2.1.6). Catalysed by acetolactate synthase I/III small subunit: ilvN (ACF9IK_12355).
Step 2: (S)-2-Acetolactate <=> 3-Hydroxy-3-methyl-2-oxobutanoic acid (R05071, EC 1.1.1.86). Catalysed by ketol-acid reductoisomerase: ilvC (ACF9IK_12350).
Step 3: 3-Hydroxy-3-methyl-2-oxobutanoic acid => (R)-2,3-Dihydroxy-3-methylbutanoate. (R)-2,3-Dihydroxy-3-methylbutanoate + NADP+ <=> 3-Hydroxy-3-methyl-2-oxobutanoic acid + NADPH + H+ (R04440, EC 1.1.1.86). Catalysed by ketol-acid reductoisomerase: ilvC.
* Alternative to steps 2-3: (S)-2-Acetolactate => (R)-2,3-Dihydroxy-3-methylbutanoate. (R)-2,3-Dihydroxy-3-methylbutanoate + NADP+ <=> (S)-2-Acetolactate + NADPH + H+ (R04439, EC 1.1.1.86). Catalysed by ketol-acid reductoisomerase: ilvC.
Step 4: (R)-2,3-Dihydroxy-3-methylbutanoate => 3-Methyl-2-oxobutanoic acid. (R)-2,3-Dihydroxy-3-methylbutanoate <=> 3-Methyl-2-oxobutanoic acid + H2O (R04441, EC 4.2.1.9). Catalysed by dihydroxy-acid dehydratase: ilvD (ACF9IK_20665).
Step 5: 3-Methyl-2-oxobutanoic acid <=> L-Valine. L-Valine + 2-Oxoglutarate <=> 3-Methyl-2-oxobutanoic acid + L-Glutamate (R01214, EC 2.6.1.42). Catalysed by branched-chain amino acid aminotransferase: ACF9IK_12320, ACF9IK_23120.
Step 6: New starting compound: 2-Oxobutanoate => (S)-2-Aceto-2-hydroxybutanoate. Pyruvate + 2-Oxobutanoate <=> (S)-2-Aceto-2-hydroxybutanoate + CO2 (R08648, EC 2.2.1.6). Catalysed by acetolactate synthase I/III small subunit: ilvN.
Step 7: (S)-2-Aceto-2-hydroxybutanoate <=> (R)-3-Hydroxy-3-methyl-2-oxopentanoate (R05069, EC 1.1.1.86). Catalysed by ketol-acid reductoisomerase: ilvC.
Step 8: (R)-3-Hydroxy-3-methyl-2-oxopentanoate => (R)-2,3-Dihydroxy-3-methylpentanoate. (R)-2,3-Dihydroxy-3-methylpentanoate + NADP+ <=> (R)-3-Hydroxy-3-methyl-2-oxopentanoate + NADPH + H+ (R05068, EC 1.1.1.86). Catalysed by ketol-acid reductoisomerase: ilvC.
Step 9: (R)-2,3-Dihydroxy-3-methylpentanoate => (S)-3-Methyl-2-oxopentanoic acid. (R)-2,3-Dihydroxy-3-methylpentanoate <=> (S)-3-Methyl-2-oxopentanoic acid + H2O (R05070, EC 4.2.1.9). Catalysed by dihydroxy-acid dehydratase: ilvD.
Step 10: (S)-3-Methyl-2-oxopentanoic acid <=> L-Isoleucine. L-Isoleucine + 2-Oxoglutarate <=> (S)-3-Methyl-2-oxopentanoic acid + L-Glutamate (R02199, EC 2.6.1.42). Catalysed by branched-chain amino acid aminotransferase: ACF9IK_12320, ACF9IK_23120.

Lysine biosynthesis, succinyl-DAP pathway, aspartate => lysine (module M00016, complete in this genome)
Step 1: L-Aspartate => 4-Phospho-L-aspartate. Reaction R00480.
Step 2: 4-Phospho-L-aspartate => L-Aspartate 4-semialdehyde. Reaction R02291.
Step 3: L-Aspartate 4-semialdehyde => (2S,4S)-4-Hydroxy-2,3,4,5-tetrahydrodipicolinate. Reaction R10147.
Step 4: (2S,4S)-4-Hydroxy-2,3,4,5-tetrahydrodipicolinate => 2,3,4,5-Tetrahydrodipicolinate. 2,3,4,5-Tetrahydrodipicolinate + NAD+ + H2O <=> (2S,4S)-4-Hydroxy-2,3,4,5-tetrahydrodipicolinate + NADH + H+ (R04198, EC 1.17.1.8). Catalysed by 4-hydroxy-tetrahydrodipicolinate reductase: dapB (ACF9IK_23975). Alternatively: 2,3,4,5-Tetrahydrodipicolinate + NADP+ + H2O <=> (2S,4S)-4-Hydroxy-2,3,4,5-tetrahydrodipicolinate + NADPH + H+ (R04199, EC 1.17.1.8). Catalysed by 4-hydroxy-tetrahydrodipicolinate reductase: dapB.
Step 5: 2,3,4,5-Tetrahydrodipicolinate => N-Succinyl-2-L-amino-6-oxoheptanedioate. Succinyl-CoA + 2,3,4,5-Tetrahydrodipicolinate + H2O <=> CoA + N-Succinyl-2-L-amino-6-oxoheptanedioate (R04365, EC 2.3.1.117). Catalysed by 2,3,4,5-tetrahydropyridine-2,6-dicarboxylate N-succinyltransferase: dapD (ACF9IK_24115).
Step 6: N-Succinyl-2-L-amino-6-oxoheptanedioate => N-Succinyl-LL-2,6-diaminoheptanedioate. Reaction R04475.
Step 7: N-Succinyl-LL-2,6-diaminoheptanedioate => LL-2,6-Diaminoheptanedioate. N-Succinyl-LL-2,6-diaminoheptanedioate + H2O <=> Succinate + LL-2,6-Diaminoheptanedioate (R02734, EC 3.5.1.18). Catalysed by succinyl-diaminopimelate desuccinylase: dapE (ACF9IK_13780).
Step 8: LL-2,6-Diaminoheptanedioate <=> meso-2,6-Diaminoheptanedioate (R02735, EC 5.1.1.7). Catalysed by diaminopimelate epimerase: dapF (ACF9IK_11640).
Step 9: meso-2,6-Diaminoheptanedioate => L-Lysine. meso-2,6-Diaminoheptanedioate <=> L-Lysine + CO2 (R00451, EC 4.1.1.20). Catalysed by diaminopimelate decarboxylase: lysA (ACF9IK_12980).

Pentose phosphate pathway, non-oxidative phase, fructose-6P => ribose-5P (module M00007, complete in this genome)
Step 1: D-Fructose 6-phosphate + D-Glyceraldehyde 3-phosphate <=> D-Erythrose 4-phosphate + D-Xylulose 5-phosphate (R01067, EC 2.2.1.1). Catalysed by transketolase: ACF9IK_26745.
Step 2: D-Erythrose 4-phosphate + D-Fructose 6-phosphate <=> Sedoheptulose 7-phosphate + D-Glyceraldehyde 3-phosphate. Sedoheptulose 7-phosphate + D-Glyceraldehyde 3-phosphate <=> D-Erythrose 4-phosphate + D-Fructose 6-phosphate (R08575, EC 2.2.1.2). Catalysed by transaldolase: tal (ACF9IK_10580).
Step 3: Sedoheptulose 7-phosphate + D-Glyceraldehyde 3-phosphate <=> D-Ribose 5-phosphate + D-Xylulose 5-phosphate (R01641, EC 2.2.1.1). Catalysed by transketolase: ACF9IK_26745.
Step 4: D-Xylulose 5-phosphate <=> D-Ribulose 5-phosphate. D-Ribulose 5-phosphate <=> D-Xylulose 5-phosphate (R01529, EC 5.1.3.1). Catalysed by ribulose-phosphate 3-epimerase: rpe (ACF9IK_28895).
Step 5: D-Ribulose 5-phosphate <=> D-Ribose 5-phosphate. D-Ribose 5-phosphate <=> D-Ribulose 5-phosphate (R01056, EC 5.3.1.6). Catalysed by ribose 5-phosphate isomerase B: ACF9IK_24175.

Serine biosynthesis, glycerate-3P => serine (module M00020, complete in this genome)
Step 1: 3-Phospho-D-glycerate <=> 3-Phosphonooxypyruvate. 3-Phospho-D-glycerate + NAD+ <=> 3-Phosphonooxypyruvate + NADH + H+ (R01513, EC 1.1.1.95). Catalysed by D-3-phosphoglycerate dehydrogenase / 2-oxoglutarate reductase: serA (ACF9IK_12345).
Step 2: 3-Phosphonooxypyruvate <=> O-Phospho-L-serine. O-Phospho-L-serine + 2-Oxoglutarate <=> 3-Phosphonooxypyruvate + L-Glutamate (R04173, EC 2.6.1.52). Catalysed by phosphoserine aminotransferase: serC (ACF9IK_15365).
Step 3: O-Phospho-L-serine => L-Serine. O-Phospho-L-serine + H2O <=> L-Serine + Orthophosphate (R00582, EC 3.1.3.3). Catalysed by phosphoserine phosphatase: serB (ACF9IK_09835).

Proline biosynthesis, glutamate => proline (module M00015, complete in this genome)
Step 1: L-Glutamate => L-Glutamyl 5-phosphate. ATP + L-Glutamate <=> ADP + L-Glutamyl 5-phosphate (R00239, EC 2.7.2.11). Catalysed by glutamate 5-kinase: proB (ACF9IK_24350).
Step 2: L-Glutamyl 5-phosphate => L-Glutamate 5-semialdehyde. Reaction R03313.
Step 3: L-Glutamate 5-semialdehyde => (S)-1-Pyrroline-5-carboxylate. L-Glutamate 5-semialdehyde <=> (S)-1-Pyrroline-5-carboxylate + H2O (R03314). Non-enzymatic.
Step 4: (S)-1-Pyrroline-5-carboxylate => L-Proline. L-Proline + NADP+ <=> (S)-1-Pyrroline-5-carboxylate + NADPH + H+ (R01251, EC 1.5.1.2). Catalysed by pyrroline-5-carboxylate reductase: proC (ACF9IK_20680).

Arginine biosynthesis, ornithine => arginine (module M00844, partly present)
Step 1: Carbamoyl phosphate + L-Ornithine => L-Citrulline. Carbamoyl phosphate + L-Ornithine <=> Orthophosphate + L-Citrulline (R01398, EC 2.1.3.3). Catalysed by ornithine carbamoyltransferase: argF (ACF9IK_05300), argF (ACF9IK_24130).
Step 2: L-Citrulline + L-Aspartate => N-(L-Arginino)succinate. Reaction R01954.
Step 3: N-(L-Arginino)succinate => L-Arginine + Fumarate. N-(L-Arginino)succinate <=> Fumarate + L-Arginine (R01086, EC 4.3.2.1). Catalysed by argininosuccinate lyase: argH (ACF9IK_28275).

Further reactions
* L-Homoserine => O-Phospho-L-homoserine. ATP + L-Homoserine <=> ADP + O-Phospho-L-homoserine (R01771, EC 2.7.1.39). Catalysed by homoserine kinase: thrB (ACF9IK_12965).
* L-Homocysteine => L-Methionine. 5-Methyltetrahydrofolate + L-Homocysteine <=> Tetrahydrofolate + L-Methionine (R00946, EC 2.1.1.13). Catalysed by 5-methyltetrahydrofolate--homocysteine methyltransferase: metH (ACF9IK_27830).
* L-Homocysteine => L-Methionine. 5-Methyltetrahydropteroyltri-L-glutamate + L-Homocysteine <=> Tetrahydropteroyltri-L-glutamate + L-Methionine (R04405, EC 2.1.1.14). Catalysed by 5-methyltetrahydropteroyltriglutamate--homocysteine methyltransferase: metE (ACF9IK_35585).
* N-Acetyl-L-glutamate => N-Acetyl-L-glutamate 5-phosphate. ATP + N-Acetyl-L-glutamate <=> ADP + N-Acetyl-L-glutamate 5-phosphate (R02649, EC 2.7.2.8). Catalysed by acetylglutamate kinase: argB (ACF9IK_28255).
* N-Acetyl-L-glutamate 5-phosphate => N-Acetyl-L-glutamate 5-semialdehyde. N-Acetyl-L-glutamate 5-semialdehyde + Orthophosphate + NADP+ <=> N-Acetyl-L-glutamate 5-phosphate + NADPH + H+ (R03443, EC 1.2.1.38). Catalysed by N-acetyl-gamma-glutamyl-phosphate reductase: argC (ACF9IK_28245).
* 3-Dehydroquinate => 3-Dehydroshikimate. 3-Dehydroquinate <=> 3-Dehydroshikimate + H2O (R03084, EC 4.2.1.10). Catalysed by 3-dehydroquinate dehydratase II: aroQ (ACF9IK_28655).
* Shikimate 3-phosphate => 5-O-(1-Carboxyvinyl)-3-phosphoshikimate. Phosphoenolpyruvate + Shikimate 3-phosphate <=> Orthophosphate + 5-O-(1-Carboxyvinyl)-3-phosphoshikimate (R03460, EC 2.5.1.19). Catalysed by 3-phosphoshikimate 1-carboxyvinyltransferase: aroA (ACF9IK_13410).
* 5-O-(1-Carboxyvinyl)-3-phosphoshikimate => Chorismate. 5-O-(1-Carboxyvinyl)-3-phosphoshikimate <=> Chorismate + Orthophosphate (R01714, EC 4.2.3.5). Catalysed by chorismate synthase: aroC (ACF9IK_28640).
* Glycerone phosphate <=> D-Glyceraldehyde 3-phosphate. D-Glyceraldehyde 3-phosphate <=> Glycerone phosphate (R01015, EC 5.3.1.1). Catalysed by triosephosphate isomerase (TIM): tpiA (ACF9IK_10610).
* 2-Phospho-D-glycerate <=> Phosphoenolpyruvate. 2-Phospho-D-glycerate <=> Phosphoenolpyruvate + H2O (R00658, EC 4.2.1.11). Catalysed by enolase 1/2/3: eno (ACF9IK_14400).
* Phosphoenolpyruvate => Pyruvate. ATP + Pyruvate <=> ADP + Phosphoenolpyruvate (R00200, EC 2.7.1.40). Catalysed by pyruvate kinase: pyk (ACF9IK_12690), pyk (ACF9IK_26555).
* L-Methionine => S-Adenosyl-L-methionine. Orthophosphate + Diphosphate + S-Adenosyl-L-methionine <=> ATP + L-Methionine + H2O (R00177, EC 2.5.1.6). Catalysed by S-adenosylmethionine synthetase: metK (ACF9IK_28780).
* Indoleglycerol phosphate => L-Tryptophan. L-Serine + Indoleglycerol phosphate <=> L-Tryptophan + D-Glyceraldehyde 3-phosphate + H2O (R02722, EC 4.2.1.20). Catalysed by tryptophan synthase alpha chain: trpA (ACF9IK_26460).
* LysW-gamma-L-alpha-aminoadipyl 6-phosphate => LysW-gamma-L-alpha-aminoadipate 6-semialdehyde. LysW-gamma-L-alpha-aminoadipyl 6-phosphate + NADPH + H+ <=> LysW-gamma-L-alpha-aminoadipate 6-semialdehyde + NADP+ + Orthophosphate (R09777, EC 1.2.1.103). Catalysed by [amino group carrier protein]-6-phospho-L-2-aminoadipate/5-phospho-L-glutamate reductase: argC (ACF9IK_36775).
* O-Phospho-L-homoserine => L-Threonine. O-Phospho-L-homoserine + H2O <=> L-Threonine + Orthophosphate (R01466, EC 4.2.3.1). Catalysed by threonine synthase: thrC (ACF9IK_12970), thrC (ACF9IK_15600).
* LysW-L-glutamyl 5-phosphate => LysW-L-glutamate 5-semialdehyde. LysW-L-glutamyl 5-phosphate + NADPH + H+ <=> LysW-L-glutamate 5-semialdehyde + NADP+ + Orthophosphate (R10931, EC 1.2.1.106). Catalysed by [amino group carrier protein]-6-phospho-L-2-aminoadipate/5-phospho-L-glutamate reductase: argC.
* D-Fructose 1,6-bisphosphate <=> D-Glyceraldehyde 3-phosphate. D-Fructose 1,6-bisphosphate <=> Glycerone phosphate + D-Glyceraldehyde 3-phosphate (R01068, EC 4.1.2.13). Catalysed by fructose-bisphosphate aldolase, class II: fbaA (ACF9IK_18060).
* (R)-2-Methylmalate => 2-Methylmaleate. (R)-2-Methylmalate <=> 2-Methylmaleate + H2O (R03896, EC 4.2.1.35). Catalysed by 3-isopropylmalate/(R)-2-methylmalate dehydratase large subunit: leuC (ACF9IK_12225); 3-isopropylmalate/(R)-2-methylmalate dehydratase small subunit: leuD (ACF9IK_12220).
* 2-Methylmaleate => D-erythro-3-Methylmalate. 2-Methylmaleate + H2O <=> D-erythro-3-Methylmalate (R03898, EC 4.2.1.35). Catalysed by 3-isopropylmalate/(R)-2-methylmalate dehydratase large subunit: leuC; 3-isopropylmalate/(R)-2-methylmalate dehydratase small subunit: leuD.
* Prephenate => Phenylpyruvate. Prephenate <=> Phenylpyruvate + H2O + CO2 (R01373, EC 4.2.1.51). Catalysed by prephenate dehydratase: pheA (ACF9IK_16820).
* Phenylpyruvate => L-Phenylalanine. L-Phenylalanine + 2-Oxoglutarate <=> Phenylpyruvate + L-Glutamate (R00694, EC 2.6.1.1). Catalysed by aspartate aminotransferase: ACF9IK_01530, ACF9IK_21310.
* 3-(4-Hydroxyphenyl)pyruvate => L-Tyrosine. L-Tyrosine + 2-Oxoglutarate <=> 3-(4-Hydroxyphenyl)pyruvate + L-Glutamate (R00734, EC 2.6.1.1). Catalysed by aspartate aminotransferase: ACF9IK_01530, ACF9IK_21310.
* Citrate <=> Isocitrate (R01324, EC 4.2.1.3). Catalysed by aconitate hydratase A / 2-methylisocitrate dehydratase: acnA (ACF9IK_24145).
* L-Arogenate => L-Phenylalanine. L-Arogenate <=> L-Phenylalanine + H2O + CO2 (R00691, EC 4.2.1.51). Catalysed by prephenate dehydratase: pheA.
* O-Acetyl-L-serine + Hydrogen sulfide => L-Cysteine. O-Acetyl-L-serine + Hydrogen sulfide <=> L-Cysteine + Acetate (R00897, EC 2.5.1.47). Catalysed by cysteine synthase: ACF9IK_06520.
* 5-Phospho-alpha-D-ribose 1-diphosphate => 1-(5-Phospho-D-ribosyl)-ATP. 1-(5-Phospho-D-ribosyl)-ATP + Diphosphate <=> ATP + 5-Phospho-alpha-D-ribose 1-diphosphate (R01071, EC 2.4.2.17). Catalysed by ATP phosphoribosyltransferase: hisG (ACF9IK_29645).
* Phosphoribosyl-AMP => 5-(5-Phospho-D-ribosylaminoformimino)-1-(5-phosphoribosyl)-imidazole-4-carboxamide. Phosphoribosyl-AMP + H2O <=> 5-(5-Phospho-D-ribosylaminoformimino)-1-(5-phosphoribosyl)-imidazole-4-carboxamide (R04037, EC 3.5.4.19). Catalysed by phosphoribosyl-AMP cyclohydrolase: hisI (ACF9IK_26415).
* N-(5'-Phospho-D-1'-ribulosylformimino)-5-amino-1-(5''-phospho-D-ribosyl)-4-imidazolecarboxamide => D-erythro-1-(Imidazol-4-yl)glycerol 3-phosphate. N-(5'-Phospho-D-1'-ribulosylformimino)-5-amino-1-(5''-phospho-D-ribosyl)-4-imidazolecarboxamide + L-Glutamine <=> D-erythro-1-(Imidazol-4-yl)glycerol 3-phosphate + 1-(5'-Phosphoribosyl)-5-amino-4-imidazolecarboxamide + L-Glutamate (R04558, EC 4.3.2.10). Catalysed by imidazole glycerol-phosphate synthase subunit HisF: hisF (ACF9IK_26390); imidazole glycerol-phosphate synthase subunit HisH: hisH (ACF9IK_26375).
* L-Histidinol phosphate => L-Histidinol. L-Histidinol phosphate + H2O <=> L-Histidinol + Orthophosphate (R03013, EC 3.1.3.15). Catalysed by histidinol-phosphatase: hisN (ACF9IK_13425).
* alpha-Isopropylmalate => (2R,3S)-3-Isopropylmalate. (2R,3S)-3-Isopropylmalate <=> alpha-Isopropylmalate (R10170, EC 4.2.1.33). Catalysed by 3-isopropylmalate/(R)-2-methylmalate dehydratase large subunit: leuC; 3-isopropylmalate/(R)-2-methylmalate dehydratase small subunit: leuD.
* L-Aspartate <=> Oxaloacetate. L-Aspartate + 2-Oxoglutarate <=> Oxaloacetate + L-Glutamate (R00355, EC 2.6.1.1). Catalysed by aspartate aminotransferase: ACF9IK_01530, ACF9IK_21310.
* L-Aspartate => L-Asparagine. ATP + L-Aspartate + L-Glutamine + H2O <=> AMP + Diphosphate + L-Asparagine + L-Glutamate (R00578, EC 6.3.5.4). Catalysed by asparagine synthase (glutamine-hydrolysing): asnB (ACF9IK_04720), asnB (ACF9IK_05415).
* L-Glutamine => L-Glutamate. 2 L-Glutamate + NADP+ <=> L-Glutamine + 2-Oxoglutarate + NADPH + H+ (R00114, EC 1.4.1.13). Catalysed by glutamate synthase (NADPH) large chain: gltB (ACF9IK_26490).
* 2-Oxoglutarate <=> L-Glutamate. L-Alanine + 2-Oxoglutarate <=> Pyruvate + L-Glutamate (R00258, EC 2.6.1.2). Catalysed by alanine-synthesizing transaminase: ACF9IK_14185.
* (S)-1-Pyrroline-5-carboxylate => L-Proline. L-Proline + NAD+ <=> (S)-1-Pyrroline-5-carboxylate + NADH + H+ (R01248, EC 1.5.1.2). Catalysed by pyrroline-5-carboxylate reductase: proC.
* O-Phospho-L-serine => L-Cysteine. O-Phospho-L-serine + Hydrogen sulfide <=> L-Cysteine + Orthophosphate (R07274, EC 2.5.1.47). Catalysed by cysteine synthase: ACF9IK_06520.
* L-Histidinol => L-Histidine. L-Histidinol + 2 NAD+ + H2O <=> L-Histidine + 2 NADH + 2 H+ (R01158, EC 1.1.1.23). Catalysed by histidinol dehydrogenase: hisD (ACF9IK_26355).
* L-Leucine <=> 4-Methyl-2-oxopentanoate. L-Leucine + 2-Oxoglutarate <=> 4-Methyl-2-oxopentanoate + L-Glutamate (R01090, EC 2.6.1.42). Catalysed by branched-chain amino acid aminotransferase: ACF9IK_12320, ACF9IK_23120.

Modules complete in this genome
* Valine/isoleucine biosynthesis, pyruvate => valine / 2-oxobutanoate => isoleucine (M00019)
* Serine biosynthesis, glycerate-3P => serine (M00020)
* Histidine biosynthesis, PRPP => histidine (M00026)
* Ornithine biosynthesis, glutamate => ornithine (M00028)
* Citrate cycle, first carbon oxidation, oxaloacetate => 2-oxoglutarate (M00010)
* Glycolysis, core module involving three-carbon compounds (M00002)
* Pentose phosphate pathway, non-oxidative phase, fructose-6P => ribose-5P (M00007)
* Proline biosynthesis, glutamate => proline (M00015)
* Lysine biosynthesis, succinyl-DAP pathway, aspartate => lysine (M00016)
* Isoleucine biosynthesis, threonine => 2-oxobutanoate => isoleucine (M00570)
* Leucine biosynthesis, 2-oxoisovalerate => 2-oxoisocaproate (M00432)
